Lactobacillus agilis strain UMNLA2 (Tjmoutinho/Lactobacillus): Lysine biosynthesis
Organism: Ligilactobacillus agilis
7 reactions and 4 genes.
The model file names no subsystems; reactions are grouped by the subsystem or pathway that their identifiers have in BiGG, VMH, KEGG or MetaCyc, so a group may be only a fragment of its pathway.

1. N6-Acetyl-LL-2,6-diaminoheptanedioate amidohydrolase (rxn01972_c), EC 3.5.1.47
   H2O + N-acetyl-LL-2,6-diaminopimelate ⇌ Acetate + LL-2,6-Diaminopimelate  (cytosol)
   Genes: 1601_._15_._peg_._377

2. LL-2,6-Diaminoheptanedioate 2-epimerase (rxn01974_c), EC 5.1.1.7
   LL-2,6-Diaminopimelate ⇌ meso-2,6-Diaminopimelate  (cytosol)
   Genes: 1601_._15_._peg_._99

3. meso-2,6-diaminoheptanedioate carboxy-lyase (L-lysine-forming) (rxn00313_c), EC 4.1.1.20
   H+ + meso-2,6-Diaminopimelate ⇌ CO2 + L-Lysine  (cytosol)
   Genes: 1601_._15_._peg_._980

4. UDP-N-acetylmuramoyl-L-alanyl-D-glutamate:(L)-meso-2,6-diaminoheptanedioate gamma-ligase (ADP-forming) (rxn02011_c), EC 6.3.2.13
   ATP + meso-2,6-Diaminopimelate + UDP-N-acetylmuramoyl-L-alanyl-D-glutamate → ADP + Phosphate + H+ + UDP-N-acetylmuramoyl-L-alanyl-D-gamma-glutamyl-meso-2-6-diaminopimelate  (cytosol)

5. UDP-N-acetylmuramoyl-L-alanyl-D-glutamyl-meso-2,6-diaminoheptanedioate:D-alanyl-D-alanine ligase(ADP-forming) (rxn03164_c), EC 6.3.2.10, 6.3.2.15
   ATP + Ala-Ala + UDP-N-acetylmuramoyl-L-alanyl-D-gamma-glutamyl-meso-2-6-diaminopimelate → ADP + Phosphate + H+ + UDP-N-acetylmuramoyl-L-alanyl-D-glutamyl-6-carboxy-L-lysyl-D-alanyl- D-alanine  (cytosol)

6. rxn03012 (rxn03012_c), EC 3.5.99.-
   L-2-Amino-6-oxopimelate → H2O + H+ + tetrahydrodipicolinate  (cytosol)

7. Acetyl-CoA:L-2,3,4,5-tetrahydrodipicolinate N2-acetyltransferase (rxn03030_c), EC 2.3.1.89
   H2O + Acetyl-CoA + tetrahydrodipicolinate ⇌ CoA + L-2-Acetamido-6-oxopimelate  (cytosol)
   Genes: 1601_._15_._peg_._376

Genes: 1601_._15_._peg_._376, 1601_._15_._peg_._99, 1601_._15_._peg_._377, 1601_._15_._peg_._980